One subsystem of Path2Models BMID000000141862, a genome-scale metabolic model of Bacillus thuringiensis subsp. konkukian (strain 97-27): 3 reactions and 3 genes.
The model assigns no subsystems; reactions are grouped by the KEGG pathway of their KEGG reaction, so a group may be only a fragment of its pathway. Arrows are two-way because the pipeline did not curate directions.

1. acetaldehyde:NAD+ oxidoreductase (CoA-acetylating), EC 1.2.1.10
   H(+) + NADH(2-) + acetyl-CoA(4-) <=> CoA + acetaldehyde + NAD(+)  (intracellular)
   Genes: BT9727_4104

2. 4-hydroxy-2-oxopentanoate pyruvate-lyase (acetaldehyde-forming), EC 4.1.3.39
   pyruvate + acetaldehyde <=> 4-hydroxy-2-oxopentanoate  (intracellular)
   Genes: MetaCyc_GJID_4646_MONOMER

3. R03966, EC 5.3.2.-, 5.3.2.6
   (3E)-2-oxohex-3-enedioate <=> (3E)-2-oxohex-3-enedioate  (intracellular)
   Genes: BT9727_5057

Subsystem: Dioxin degradation